Cardiolipin Biosynthesis CL(a-13:0/i-13:0/a-25:0/i-22:0) (SMP0045683, PW046589)

Organism: Homo sapiens
Category: Disease

Description
Cardiolipin (CL) is an important component of the inner mitochondrial membrane where it constitutes about 20% of the total lipid composition. It is essential for the optimal function of numerous enzymes that are involved in mitochondrial energy metabolism. (Wikipedia) Cardiolipin biosynthesis occurs mainly in the mitochondria, but there also exists an alternative synthesis route for CDP-diacylglycerol that takes place in the endoplasmic reticulum. This second route may supplement this pathway. All membrane-localized enzymes are coloured dark green in the image. First, dihydroxyacetone phosphate (or glycerone phosphate) from glycolysis is used by the cytosolic enzyme glycerol-3-phosphate dehydrogenase [NAD(+)] to synthesize sn-glycerol 3-phosphate. Second, the mitochondrial outer membrane enzyme glycerol-3-phosphate acyltransferase esterifies an acyl-group to the sn-1 position of sn-glycerol 3-phosphate to form 1-acyl-sn-glycerol 3-phosphate (lysophosphatidic acid or LPA). Third, the enzyme 1-acyl-sn-glycerol-3-phosphate acyltransferase converts LPA into phosphatidic acid (PA or 1,2-diacyl-sn-glycerol 3-phosphate) by esterifying an acyl-group to the sn-2 position of the glycerol backbone. PA is then transferred to the inner mitochondrial membrane to continue cardiolipin synthesis. Fourth, magnesium-dependent phosphatidate cytidylyltransferase catalyzes the conversion of PA into CDP-diacylglycerol. Fifth, CDP-diacylglycerol--glycerol-3-phosphate 3-phosphatidyltransferase synthesizes phosphatidylglycerophosphate (PGP). Sixth, phosphatidylglycerophosphatase and protein-tyrosine phosphatase dephosphorylates PGP to form phosphatidylglycerol (PG). Last, cardiolipin synthase catalyzes the synthesis of cardiolipin by transferring a phosphatidyl group from a second CDP-diacylglycerol to PG. It requires a divalent metal cation cofactor. Newly synthesized cardiolipins undergo remodeling, a process carried out by the enzyme tafazzin. A mutated tafazzin gene disrupts this post-synthetic remodeling and causes Barth syndrome (BTHS), an X-linked human disease (PMID: 16973164). BTHS patients seem to lack acyl specificity and consequently, many potential cardiolipin species can exist (PMID: 16226238).

Proteins
Phosphatidate cytidylyltransferase 2 (CDS2, O95674); Cardiolipin synthase (CRLS1, Q9UJA2); CDP-diacylglycerol--glycerol-3-phosphate 3-phosphatidyltransferase, mitochondrial (PGS1, Q32NB8); Glycerol-3-phosphate acyltransferase 1, mitochondrial (GPAM, Q9HCL2); Glycerol-3-phosphate dehydrogenase [NAD(+)], cytoplasmic (GPD1, P21695); Phosphatidylglycerophosphatase and protein-tyrosine phosphatase 1 (PTPMT1, Q8WUK0); 1-acyl-sn-glycerol-3-phosphate acyltransferase epsilon (AGPAT5, Q9NUQ2)

Metabolites
Anteisotridecanoyl-CoA; CDP-DG(a-13:0/i-13:0); CDP-DG(a-25:0/i-22:0); CL(a-13:0/i-13:0/a-25:0/i-22:0); Coenzyme A; Cytidine monophosphate; Cytidine triphosphate; Dihydroxyacetone phosphate; Glycerol 3-phosphate; Hydrogen Ion; Isotridecanoyl-CoA; LPA(a-13:0/0:0); NAD; NADH; PA(a-13:0/i-13:0); PG(a-13:0/i-13:0); PGP(a-13:0/i-13:0); Phosphate; Pyrophosphate; Water

Reactions
1. NADH + Dihydroxyacetone phosphate + Hydrogen Ion => NAD + Glycerol 3-phosphate; catalysed by Glycerol-3-phosphate dehydrogenase [NAD(+)], cytoplasmic (GPD1)
2. Anteisotridecanoyl-CoA + Glycerol 3-phosphate => Coenzyme A + LPA(a-13:0/0:0); catalysed by Glycerol-3-phosphate acyltransferase 1, mitochondrial (GPAM)
3. LPA(a-13:0/0:0) + Isotridecanoyl-CoA => Coenzyme A + PA(a-13:0/i-13:0); catalysed by 1-acyl-sn-glycerol-3-phosphate acyltransferase epsilon (AGPAT5)
4. Cytidine triphosphate + PA(a-13:0/i-13:0) => CDP-DG(a-13:0/i-13:0) + Pyrophosphate; catalysed by Phosphatidate cytidylyltransferase 2 (CDS2); EC 2.7.7.41
5. CDP-DG(a-13:0/i-13:0) + Glycerol 3-phosphate => Cytidine monophosphate + PGP(a-13:0/i-13:0); catalysed by CDP-diacylglycerol--glycerol-3-phosphate 3-phosphatidyltransferase, mitochondrial (PGS1); EC 2.7.8.5
6. PGP(a-13:0/i-13:0) + Water => PG(a-13:0/i-13:0) + Phosphate; catalysed by Phosphatidylglycerophosphatase and protein-tyrosine phosphatase 1 (PTPMT1)
7. PG(a-13:0/i-13:0) + CDP-DG(a-25:0/i-22:0) => Cytidine monophosphate + CL(a-13:0/i-13:0/a-25:0/i-22:0); catalysed by Cardiolipin synthase (CRLS1)

Linked pathways
Glycolysis via Dihydroxyacetone phosphate

References
PMID 16678169, PMID 21173190, PMID 22409430, PMID 18238778, PMID 16460752, PMID 24549054, PMID 7772607, PMID 14702039, PMID 17974005